A KEGG organism pathway
Organism: Yersinia enterocolitica subsp. palearctica Y11 (serotype:0:3) (Prokaryotes > Bacteria > Enterobacteria > Yersinia)
Derived from the reference map by orthology, which does not show that the pathway is active here.

Genes
- Y11_42361: ribonuclease III [K03685; EC 3.1.26.3]
- Y11_06021: hypothetical protein [K07178; EC 2.7.11.1]
- Y11_36041: oligoribonuclease [K13288; EC 3.1.-.-]

Name of this pathway: Ribosome biogenesis in eukaryotes - Yersinia enterocolitica subsp. palearctica Y11 (serotype:0:3)
KEGG pathway yey03008
Class: Genetic Information Processing > Translation
